Pathway: Arginine and proline metabolism - Rhodococcus sp. WAY2
KEGG pathway rhwy00330
Organism: Rhodococcus sp. WAY2 (Prokaryotes > Bacteria > Actinomycetota > Rhodococcus)
Genes are placed on KEGG's reference pathway by orthology. The organism may not use every step.
Only part of this genome's gene assignments is listed here.
Class: Metabolism > Amino acid metabolism

Proline biosynthesis, glutamate => proline (module M00015, complete in this genome):
Step 1: L-Glutamate => L-Glutamyl 5-phosphate. ATP + L-Glutamate <=> ADP + L-Glutamyl 5-phosphate (R00239, EC 2.7.2.11). Catalysed by glutamate 5-kinase: proB (GFS60_02437).
Step 2: L-Glutamyl 5-phosphate => L-Glutamate 5-semialdehyde. L-Glutamate 5-semialdehyde + Orthophosphate + NADP+ <=> L-Glutamyl 5-phosphate + NADPH + H+ (R03313, EC 1.2.1.41). Catalysed by glutamate-5-semialdehyde dehydrogenase: proA (GFS60_02447).
Step 3: L-Glutamate 5-semialdehyde <=> (S)-1-Pyrroline-5-carboxylate. L-Glutamate 5-semialdehyde <=> (S)-1-Pyrroline-5-carboxylate + H2O (R03314). Non-enzymatic.
Step 4: (S)-1-Pyrroline-5-carboxylate <=> L-Proline. L-Proline + NADP+ <=> (S)-1-Pyrroline-5-carboxylate + NADPH + H+ (R01251, EC 1.5.1.2). Catalysed by pyrroline-5-carboxylate reductase: proC (GFS60_01686).

Proline metabolism (module M00972, partly present):
Step 1: L-Ornithine <=> L-Glutamate 5-semialdehyde. L-Ornithine + 2-Oxoglutarate <=> L-Glutamate 5-semialdehyde + L-Glutamate (R00667, EC 2.6.1.13). Catalysed by ornithine--oxo-acid transaminase: rocD (GFS60_05380).
Step 2: L-Glutamate 5-semialdehyde <=> (S)-1-Pyrroline-5-carboxylate. L-Glutamate 5-semialdehyde <=> (S)-1-Pyrroline-5-carboxylate + H2O (R03314). Non-enzymatic.
Step 3: (S)-1-Pyrroline-5-carboxylate <=> L-Proline. L-Proline + NAD+ <=> (S)-1-Pyrroline-5-carboxylate + NADH + H+ (R01248, EC 1.5.1.2). Catalysed by pyrroline-5-carboxylate reductase: proC. Alternatively: Reaction R01251 (proC), as in step 4 of module M00015.
Step 4: L-Proline => (S)-1-Pyrroline-5-carboxylate. Reaction R01253.

Further reactions:
  L-Arginine => Agmatine. L-Arginine <=> Agmatine + CO2 (R00566, EC 4.1.1.19). Catalysed by arginine decarboxylase: GFS60_04471.
  N4-Acetylaminobutanal => 4-Acetamidobutanoate. N4-Acetylaminobutanal + NAD+ + H2O <=> 4-Acetamidobutanoate + NADH + H+ (R05050, EC 1.2.1.3). Catalysed by aldehyde dehydrogenase (NAD+): GFS60_04093, GFS60_06545.
  Agmatine => N-Carbamoylputrescine. Agmatine + H2O <=> N-Carbamoylputrescine + Ammonia (R01416, EC 3.5.3.12). Catalysed by agmatine deiminase: aguA (GFS60_04842).
  N-Carbamoylputrescine => Putrescine. N-Carbamoylputrescine + H2O <=> Putrescine + CO2 + Ammonia (R01152, EC 3.5.1.53). Catalysed by N-carbamoylputrescine amidase: aguB (GFS60_04843).
  4-Aminobutyraldehyde => 4-Aminobutanoate. 4-Aminobutyraldehyde + NADP+ + H2O <=> 4-Aminobutanoate + NADPH + H+ (R01986, EC 1.2.1.3). Catalysed by aldehyde dehydrogenase (NAD+): GFS60_04093, GFS60_06545.
  4-Aminobutyraldehyde => 4-Aminobutanoate. 4-Aminobutyraldehyde + NAD+ + H2O <=> 4-Aminobutanoate + NADH + H+ (R02549, EC 1.2.1.3). Catalysed by aldehyde dehydrogenase (NAD+): GFS60_04093, GFS60_06545.
  N-Methylhydantoin <=> N-Carbamoylsarcosine. ATP + N-Methylhydantoin + 2 H2O <=> ADP + Orthophosphate + N-Carbamoylsarcosine (R03187, EC 3.5.2.14). Catalysed by N-methylhydantoinase B: GFS60_00955.
  L-1-Pyrroline-3-hydroxy-5-carboxylate => Hydroxyproline. Hydroxyproline + NAD+ <=> L-1-Pyrroline-3-hydroxy-5-carboxylate + NADH + H+ (R03291, EC 1.5.1.2). Catalysed by pyrroline-5-carboxylate reductase: proC.
  L-1-Pyrroline-3-hydroxy-5-carboxylate => Hydroxyproline. Hydroxyproline + NADP+ <=> L-1-Pyrroline-3-hydroxy-5-carboxylate + NADPH + H+ (R03293, EC 1.5.1.2). Catalysed by pyrroline-5-carboxylate reductase: proC.
  Peptide => L-Proline. Peptide + H2O <=> L-Proline + Peptide (R00135, EC 3.4.11.5). Catalysed by proline iminopeptidase: pip (GFS60_02589), pip (GFS60_03671).
  cis-3-Hydroxy-L-proline => 1-Pyrroline-2-carboxylate. cis-3-Hydroxy-L-proline <=> 1-Pyrroline-2-carboxylate + H2O (R11625, EC 4.2.1.171). Catalysed by cis-L-3-hydroxyproline dehydratase: catB (GFS60_01884).

Modules complete in this genome:
  Proline biosynthesis, glutamate => proline (M00015)
